Path2Models BMID000000141082: Inositol phosphate metabolism
Organism: Melissococcus plutonius (strain ATCC 35311 / CIP 104052 / LMG 20360 / NCIMB 702443)
5 reactions and 4 genes.
The model assigns no subsystems; reactions are grouped by the KEGG pathway of their KEGG reaction, so a group may be only a fragment of its pathway. Arrows are two-way because the pipeline did not curate directions.

1. D-glyceraldehyde-3-phosphate aldose-ketose-isomerase, EC 5.3.1.1
   glycerone phosphate ⇌ D-glyceraldehyde 3-phosphate  (intracellular)
   Genes: MPTP_0880 or MetaCyc_GH20_880_MONOMER

2. 1D-myo-Inositol 4-phosphate phosphohydrolase, EC 3.1.3.25
   H2O + 1D-myo-inositol 4-phosphate(2-) ⇌ myo-inositol + phosphate  (intracellular)
   Genes: MPTP_1262 or MetaCyc_GH20_1262_MONOMER

3. 1D-myo-Inositol 3-phosphate phosphohydrolase, EC 3.1.3.25
   H2O + 1D-myo-inositol 3-phosphate(2-) ⇌ myo-inositol + phosphate  (intracellular)
   Genes: MPTP_1262 or MetaCyc_GH20_1262_MONOMER

4. 1D-myo-Inositol 1-phosphate phosphohydrolase, EC 3.1.3.25
   H2O + 1D-myo-inositol 1-phosphate(2-) ⇌ myo-inositol + phosphate  (intracellular)
   Genes: MPTP_1262

5. 1D-myo-inositol-3-phosphate lyase (isomerizing), EC 5.5.1.4
   beta-D-glucose 6-phosphate(2-) ⇌ 1D-myo-inositol 3-phosphate(2-)  (intracellular)

Genes: MPTP_0880, MetaCyc_GH20_880_MONOMER, MPTP_1262, MetaCyc_GH20_1262_MONOMER